One subsystem of Gut microbiome atlas model msp_0639, a genome-scale metabolic model of Faecalibacterium prausnitzii 6 (metagenomic species pangenome msp_0639): 10 reactions.
The model file names no subsystems; reactions are grouped by the subsystem or pathway that their identifiers have in BiGG, VMH, KEGG or MetaCyc, so a group may be only a fragment of its pathway.

reaction | equation | compartment | EC | gene rule | PMID
ATP:pyruvate,orthophosphate phosphotransferase | PPi + AMP + Phosphoenolpyruvate => ATP + Phosphate + Pyruvate + H+ | cytosol | 2.7.9.1 | - | -
Acetyl-CoA:formate C-acetyltransferase | CoA + Pyruvate => Acetyl-CoA + Formate | cytosol | 2.3.1.54 | - | -
Acetyl-CoA:propanoate CoA-transferase | Acetyl-CoA + Propionate <=> Acetate + Propionyl-CoA | cytosol | 2.8.3.1 | - | -
(S)-Malate:NADP+ oxidoreductase(oxaloacetate-decarboxylating) | NAD + L-Malate <=> NADH + CO2 + Pyruvate | cytosol | 1.1.1.38, 1.1.1.39, 1.1.1.40, 4.1.1.3 | - | -
(S)-Malate:NADP+ oxidoreductase(oxaloacetate-decarboxylating) | NADP + L-Malate <=> NADPH + CO2 + Pyruvate | cytosol | 1.1.1.38, 1.1.1.39, 1.1.1.40, 4.1.1.3 | - | -
Oxaloacetate carboxy-lyase | Oxaloacetate + H+ => CO2 + Pyruvate | cytosol | 4.1.1.3 | - | -
S-(2-Hydroxyacyl)glutathione hydrolase | H2O + (R)-S-Lactoylglutathione => GSH + H+ + D-Lactate | cytosol | 3.1.2.6 | - | -
NTP:pyruvate O2-phosphotransferase | Phosphoenolpyruvate + NDP => Pyruvate + NTP | cytosol | 2.7.1.40 | - | -
(R)-S-Lactoylglutathione methylglyoxal-lyase (isomerizing) | (R)-S-Lactoylglutathione => GSH + 2-Oxopropanal | cytosol | 4.4.1.5 | - | -
(R)-Lactaldehyde:NAD+ oxidoreductase | NADH + H+ + 2-Oxopropanal => NAD + D-Lactaldehyde | cytosol | 1.1.1.78, 1.1.1.79, 1.1.1.21 | - | -

Subsystem: Pyruvate metabolism